Vitamin A metabolism in Escherichia coli MS 198 1
Subsystem of AGORA2 Escherichia coli MS 198 1, a genome-scale metabolic model of Escherichia coli MS 198 1, version 2.01. It holds 4 reactions and 12 genes.

- Nicotinamide adenine dinucleotide + All-trans-Retinol <-> proton + Nicotinamide adenine dinucleotide - reduced + All-trans-Retinal in the cytosol. Retinol Dehydrogenase (All-Trans) (EC 1.1.1.1, 1.1.1.105), encoded by WP_001058802.1 or HMPREF9552_RS22140 or WP_000645191.1 or HMPREF9552_RS12510 or HMPREF9552_RS20820 or WP_001362455.1 or HMPREF9552_RS23040 or HMPREF9552_RS09530.
- All-trans-Retinol <-> 11-cis-retinol in the cytosol. Retinol Isomerase (11-Cis) (EC 5.2.1.7), encoded by WP_001216325.1.
- Palmitoyl-CoA (n-C16:0CoA) + 11-cis-retinol <-> 11-Cis-Retinyl-Palmitate + Coenzyme A in the cytosol. Long-Chain-Alcohol O-Fatty-Acyltransferase (EC 2.3.1.75, 2.3.1.76, 2.3.1.135), encoded by WP_000086716.1 or WP_000582992.1 or HMPREF9552_RS19475.
- Acyl coenzyme A + All-trans-Retinol <-> Retinyl Ester + Coenzyme A + proton in the cytosol. Acyl-CoA:retinol O-acyltransferase, encoded by WP_000086716.1 or WP_000582992.1 or HMPREF9552_RS19475.

Genes: WP_000086716.1, WP_000582992.1, HMPREF9552_RS19475, WP_001058802.1, HMPREF9552_RS22140, WP_000645191.1, HMPREF9552_RS12510, HMPREF9552_RS20820, WP_001362455.1, HMPREF9552_RS23040, HMPREF9552_RS09530, WP_001216325.1